Toluene degradation - Brevundimonas sp. LM2
KEGG pathway brl00623
Organism: Brevundimonas sp. LM2 (Prokaryotes > Bacteria > Alphaproteobacteria > Brevundimonas)
Genes are placed on KEGG's reference pathway by orthology. The organism may not use every step.
Class: Metabolism > Xenobiotics biodegradation and metabolism

Reactions
  3-Chloro-2-methyldienelactone => 3-Chloro-2-methylmaleylacetate. 3-Chloro-2-methyldienelactone + H2O <=> 3-Chloro-2-methylmaleylacetate (R09220, EC 3.1.1.45). Catalysed by carboxymethylenebutenolidase: BZG35_01205.
  2-Chloro-5-methyl-cis-dienelactone => 2-Chloro-5-methylmaleylacetate. 2-Chloro-5-methyl-cis-dienelactone + H2O <=> 2-Chloro-5-methylmaleylacetate (R09222, EC 3.1.1.45). Catalysed by carboxymethylenebutenolidase: BZG35_01205.
